Sulfur metabolism in Veillonella parvula
Subsystem of 29466.0 (lanl/friendlyNets), a genome-scale metabolic model of Veillonella parvula. It holds 3 reactions and 3 genes.
The model file names no subsystems; reactions are grouped by the subsystem or pathway that their identifiers have in BiGG, VMH, KEGG or MetaCyc, so a group may be only a fragment of its pathway.

- HCN + H2S2O3 ⇌ Thiocyanate + H+ + Sulfite in the cytosol. thiosulfate:cyanide sulfurtranserase (EC 2.8.1.1), encoded by WP_077707640.1.
- 3-phosphoadenylylsulfate + trdrd → Adenosine 3-5-bisphosphate + H+ + Sulfite + trdox in the cytosol. adenosine 3',5'-bisphosphate,sulfite:oxidized-thioredoxin oxidoreductase (3'-phosphoadenosine-5'-phosphosulfate -forming) (EC 1.8.4.8), encoded by CKV63_RS06045 or trxA.
- Sulfate + H+ + H2S2O3 → Trithionate + H2O in the cytosol. Trithionate thiosulfohydrolase (EC 3.12.1.1), no gene assigned.